# Pentose and glucuronate interconversions - Bordetella sp. J329
KEGG pathway boj00040
Organism: Bordetella sp. J329 (Prokaryotes > Bacteria > Betaproteobacteria > Bordetella)
Projected from a reference pathway through KEGG orthologs, so not all of it need apply to this organism.
Class: Metabolism > Carbohydrate metabolism

Reactions
* UDP-glucose <=> UDP-glucuronate. UDP-glucose + H2O + 2 NAD+ <=> UDP-glucuronate + 2 NADH + 2 H+ (R00286, EC 1.1.1.22). Catalysed by UDPglucose 6-dehydrogenase: CBF45_09230, CBF45_17355.
* D-Glucose 1-phosphate => UDP-glucose. UTP + D-Glucose 1-phosphate <=> Diphosphate + UDP-glucose (R00289, EC 2.7.7.9). Catalysed by UTP--glucose-1-phosphate uridylyltransferase: CBF45_09235.
* 2,5-Dioxopentanoate => 2-Oxoglutarate. 2,5-Dioxopentanoate + NADP+ + H2O <=> 2-Oxoglutarate + NADPH + H+ (R00264, EC 1.2.1.26). Catalysed by 2,5-dioxopentanoate dehydrogenase: CBF45_02825, CBF45_13605.
* D-Ribulose 5-phosphate <=> D-Xylulose 5-phosphate (R01529, EC 5.1.3.1). Catalysed by ribulose-phosphate 3-epimerase: CBF45_15490.
